# Phosphonate and phosphinate metabolism - Pseudomonas sp. SXM-1
KEGG pathway pssx00440
Organism: Pseudomonas sp. SXM-1 (Prokaryotes > Bacteria > other Gammaproteobacteria > Pseudomonas)
Derived from the reference map by orthology, which does not show that the pathway is active here.
Only part of this genome's gene assignments is listed here.
Class: Metabolism > Metabolism of other amino acids

Reactions:
- Phosphonoacetaldehyde => Acetaldehyde. Phosphonoacetaldehyde + H2O <=> Acetaldehyde + Orthophosphate (R00747, EC 3.11.1.1). Catalysed by phosphonoacetaldehyde hydrolase: DCC84_05395.
- Methylphosphonate => alpha-D-Ribose 1-methylphosphonate 5-triphosphate. ATP + Methylphosphonate <=> alpha-D-Ribose 1-methylphosphonate 5-triphosphate + Adenine (R10185, EC 2.7.8.37). Catalysed by alpha-D-ribose 1-methylphosphonate 5-triphosphate synthase subunit PhnL: phnL (DCC84_24570); alpha-D-ribose 1-methylphosphonate 5-triphosphate synthase subunit PhnH: phnH (DCC84_24590); alpha-D-ribose 1-methylphosphonate 5-triphosphate synthase subunit PhnG: phnG (DCC84_24595).
- alpha-D-Ribose 1,2-cyclic phosphate 5-phosphate => D-Ribose 1,5-bisphosphate. alpha-D-Ribose 1,2-cyclic phosphate 5-phosphate + H2O <=> D-Ribose 1,5-bisphosphate (R10205, EC 3.1.4.55). Catalysed by phosphoribosyl 1,2-cyclic phosphate phosphodiesterase: phnP (DCC84_24555).
